Thiomicrospira denitrificans ATCC 33889 SEED model (ModelSEED/ProjectNotebooks): Proline Synthesis
Organism: Sulfurimonas denitrificans DSM 1251
5 reactions and 5 genes.

reaction | equation | compartment | EC | gene rule | PMID
ATP:L-glutamate 5-phosphotransferase | ATP + L-Glutamate + H+ <-> ADP + L-Glutamyl 5-phosphate | cytosol | 2.7.2.11 | (peg.1262) or (peg.703) | -
L-Glutamate-5-semialdehyde:NADP+ 5-oxidoreductase (phosphorylationg) | NADPH + L-Glutamyl 5-phosphate -> NADP + Phosphate + L-Glutamate5-semialdehyde | cytosol | 1.2.1.41 | peg.1031 | -
L-Proline:NAD+ 5-oxidoreductase | NAD + L-Proline <-> NADH + H+ + 1-Pyrroline-5-carboxylate | cytosol | 1.5.1.2 | peg.1030 | -
L-Proline:NADP+ 5-oxidoreductase | NADP + L-Proline <-> NADPH + H+ + 1-Pyrroline-5-carboxylate | cytosol | 1.5.1.2 | peg.1030 | -
L-Glutamate:NADP+ oxidoreductase (deaminating) | H2O + NADP + L-Glutamate <-> NADPH + NH3 + 2-Oxoglutarate + H+ | cytosol | 1.4.1.3 | peg.913 | -